Pathway: Biosynthesis of secondary metabolites - Methylocaldum marinum (part 1 of 2)
KEGG pathway mmai01110
Organism: Methylocaldum marinum (Prokaryotes > Bacteria > other Gammaproteobacteria > Methylocaldum)
Derived from the reference map by orthology, which does not show that the pathway is active here.
Class: Pathway map

## Valine/isoleucine biosynthesis, pyruvate => valine / 2-oxobutanoate => isoleucine (module M00019, complete in this genome)
(1) Pyruvate <=> (S)-2-Acetolactate. (S)-2-Acetolactate + CO2 <=> 2 Pyruvate (R00226, EC 2.2.1.6). Catalysed by acetolactate synthase I/III small subunit: sS8_0677.
(2) (S)-2-Acetolactate <=> 3-Hydroxy-3-methyl-2-oxobutanoic acid (R05071, EC 1.1.1.86). Catalysed by ketol-acid reductoisomerase: sS8_0680.
(3) 3-Hydroxy-3-methyl-2-oxobutanoic acid <=> (R)-2,3-Dihydroxy-3-methylbutanoate. (R)-2,3-Dihydroxy-3-methylbutanoate + NADP+ <=> 3-Hydroxy-3-methyl-2-oxobutanoic acid + NADPH + H+ (R04440, EC 1.1.1.86). Catalysed by ketol-acid reductoisomerase: sS8_0680.
* Alternative to steps 2-3: (S)-2-Acetolactate => (R)-2,3-Dihydroxy-3-methylbutanoate. (R)-2,3-Dihydroxy-3-methylbutanoate + NADP+ <=> (S)-2-Acetolactate + NADPH + H+ (R04439, EC 1.1.1.86). Catalysed by ketol-acid reductoisomerase: sS8_0680.
(4) (R)-2,3-Dihydroxy-3-methylbutanoate <=> 3-Methyl-2-oxobutanoic acid. (R)-2,3-Dihydroxy-3-methylbutanoate <=> 3-Methyl-2-oxobutanoic acid + H2O (R04441, EC 4.2.1.9). Catalysed by dihydroxy-acid dehydratase: sS8_0568.
(5) 3-Methyl-2-oxobutanoic acid <=> L-Valine. L-Valine + 2-Oxoglutarate <=> 3-Methyl-2-oxobutanoic acid + L-Glutamate (R01214, EC 2.6.1.42). Catalysed by branched-chain amino acid aminotransferase: sS8_4955.
(6) New starting compound: 2-Oxobutanoate <=> (S)-2-Aceto-2-hydroxybutanoate. Pyruvate + 2-Oxobutanoate <=> (S)-2-Aceto-2-hydroxybutanoate + CO2 (R08648, EC 2.2.1.6). Catalysed by acetolactate synthase I/III small subunit: sS8_0677.
(7) (S)-2-Aceto-2-hydroxybutanoate <=> (R)-3-Hydroxy-3-methyl-2-oxopentanoate (R05069, EC 1.1.1.86). Catalysed by ketol-acid reductoisomerase: sS8_0680.
(8) (R)-3-Hydroxy-3-methyl-2-oxopentanoate <=> (R)-2,3-Dihydroxy-3-methylpentanoate. (R)-2,3-Dihydroxy-3-methylpentanoate + NADP+ <=> (R)-3-Hydroxy-3-methyl-2-oxopentanoate + NADPH + H+ (R05068, EC 1.1.1.86). Catalysed by ketol-acid reductoisomerase: sS8_0680.
(9) (R)-2,3-Dihydroxy-3-methylpentanoate <=> (S)-3-Methyl-2-oxopentanoic acid. (R)-2,3-Dihydroxy-3-methylpentanoate <=> (S)-3-Methyl-2-oxopentanoic acid + H2O (R05070, EC 4.2.1.9). Catalysed by dihydroxy-acid dehydratase: sS8_0568.
(10) (S)-3-Methyl-2-oxopentanoic acid <=> L-Isoleucine. L-Isoleucine + 2-Oxoglutarate <=> (S)-3-Methyl-2-oxopentanoic acid + L-Glutamate (R02199, EC 2.6.1.42). Catalysed by branched-chain amino acid aminotransferase: sS8_4955.

## Heme biosynthesis, plants and bacteria, glutamate => heme (module M00121, complete in this genome)
(1) L-Glutamate <=> L-Glutamyl-tRNA(Glu). tRNA(Glu) + L-Glutamate + ATP <=> L-Glutamyl-tRNA(Glu) + Diphosphate + AMP (R05578, EC 6.1.1.17). Catalysed by glutamyl-tRNA synthetase: sS8_5406.
(2) L-Glutamyl-tRNA(Glu) <=> (S)-4-Amino-5-oxopentanoate. L-Glutamyl-tRNA(Glu) + NADPH + H+ <=> (S)-4-Amino-5-oxopentanoate + tRNA(Glu) + NADP+ (R04109, EC 1.2.1.70). Catalysed by glutamyl-tRNA reductase: sS8_3311.
(3) (S)-4-Amino-5-oxopentanoate <=> 5-Aminolevulinate. Reaction R02272. No gene is listed for this step.
(4) 5-Aminolevulinate <=> Porphobilinogen. 2 5-Aminolevulinate <=> Porphobilinogen + 2 H2O (R00036, EC 4.2.1.24). Catalysed by porphobilinogen synthase: sS8_4619.
(5) Porphobilinogen <=> Hydroxymethylbilane. 4 Porphobilinogen + H2O <=> Hydroxymethylbilane + 4 Ammonia (R00084, EC 2.5.1.61). Catalysed by hydroxymethylbilane synthase: sS8_5252.
(6) Hydroxymethylbilane <=> Uroporphyrinogen III. Hydroxymethylbilane <=> Uroporphyrinogen III + H2O (R03165, EC 4.2.1.75). Catalysed by uroporphyrinogen-III synthase: sS8_5251.
(7) Uroporphyrinogen III <=> Coproporphyrinogen III. Uroporphyrinogen III <=> Coproporphyrinogen III + 4 CO2 (R03197, EC 4.1.1.37). Catalysed by uroporphyrinogen decarboxylase: sS8_5325.
(8) Coproporphyrinogen III <=> Protoporphyrinogen IX. Coproporphyrinogen III + Oxygen <=> Protoporphyrinogen IX + 2 CO2 + 2 H2O (R03220, EC 1.3.3.3). Catalysed by coproporphyrinogen III oxidase: sS8_4621.
(9) Protoporphyrinogen IX => Protoporphyrin. Protoporphyrinogen IX + 3 Acceptor <=> Protoporphyrin + 3 Reduced acceptor (R12605, EC 1.3.99.-). Catalysed by protoporphyrinogen IX oxidase: sS8_1470.
(10) Protoporphyrin <=> Heme. Protoporphyrin + Fe2+ <=> Heme + 2 H+ (R00310, EC 4.98.1.1). Catalysed by protoporphyrin/coproporphyrin ferrochelatase: sS8_5607.

## Histidine biosynthesis, PRPP => histidine (module M00026, complete in this genome)
(1) 5-Phospho-alpha-D-ribose 1-diphosphate <=> 1-(5-Phospho-D-ribosyl)-ATP. 1-(5-Phospho-D-ribosyl)-ATP + Diphosphate <=> ATP + 5-Phospho-alpha-D-ribose 1-diphosphate (R01071, EC 2.4.2.17). Catalysed by ATP phosphoribosyltransferase: sS8_2109; ATP phosphoribosyltransferase regulatory subunit: sS8_2049.
(2) 1-(5-Phospho-D-ribosyl)-ATP <=> Phosphoribosyl-AMP. 1-(5-Phospho-D-ribosyl)-ATP + H2O <=> Phosphoribosyl-AMP + Diphosphate (R04035, EC 3.6.1.31). Catalysed by phosphoribosyl-ATP pyrophosphohydrolase: sS8_4614.
(3) Phosphoribosyl-AMP <=> 5-(5-Phospho-D-ribosylaminoformimino)-1-(5-phosphoribosyl)-imidazole-4-carboxamide. Phosphoribosyl-AMP + H2O <=> 5-(5-Phospho-D-ribosylaminoformimino)-1-(5-phosphoribosyl)-imidazole-4-carboxamide (R04037, EC 3.5.4.19). Catalysed by phosphoribosyl-AMP cyclohydrolase: sS8_4613.
(4) 5-(5-Phospho-D-ribosylaminoformimino)-1-(5-phosphoribosyl)-imidazole-4-carboxamide <=> N-(5'-Phospho-D-1'-ribulosylformimino)-5-amino-1-(5''-phospho-D-ribosyl)-4-imidazolecarboxamide. Reaction R04640. No gene is listed for this step.
(5) N-(5'-Phospho-D-1'-ribulosylformimino)-5-amino-1-(5''-phospho-D-ribosyl)-4-imidazolecarboxamide <=> D-erythro-1-(Imidazol-4-yl)glycerol 3-phosphate. N-(5'-Phospho-D-1'-ribulosylformimino)-5-amino-1-(5''-phospho-D-ribosyl)-4-imidazolecarboxamide + L-Glutamine <=> D-erythro-1-(Imidazol-4-yl)glycerol 3-phosphate + 1-(5'-Phosphoribosyl)-5-amino-4-imidazolecarboxamide + L-Glutamate (R04558, EC 4.3.2.10). Catalysed by imidazole glycerol-phosphate synthase subunit HisF: sS8_4612; imidazole glycerol-phosphate synthase subunit HisH: sS8_4610.
(6) D-erythro-1-(Imidazol-4-yl)glycerol 3-phosphate <=> 3-(Imidazol-4-yl)-2-oxopropyl phosphate. D-erythro-1-(Imidazol-4-yl)glycerol 3-phosphate <=> 3-(Imidazol-4-yl)-2-oxopropyl phosphate + H2O (R03457, EC 4.2.1.19). Catalysed by imidazoleglycerol-phosphate dehydratase: sS8_4609.
(7) 3-(Imidazol-4-yl)-2-oxopropyl phosphate <=> L-Histidinol phosphate. Reaction R03243. No gene is listed for this step.
(8) L-Histidinol phosphate <=> L-Histidinol. Reaction R03013. No gene is listed for this step.
(9) L-Histidinol <=> L-Histidinal. L-Histidinol + NAD+ <=> L-Histidinal + NADH + H+ (R03012, EC 1.1.1.23). Catalysed by histidinol dehydrogenase: sS8_2108.
(10) L-Histidinal <=> L-Histidine. L-Histidinal + H2O + NAD+ <=> L-Histidine + NADH + H+ (R01163, EC 1.1.1.23). Catalysed by histidinol dehydrogenase: sS8_2108.

## Shikimate pathway, phosphoenolpyruvate + erythrose-4P => chorismate (module M00022, complete in this genome)
(1) Phosphoenolpyruvate + D-Erythrose 4-phosphate <=> 2-Dehydro-3-deoxy-D-arabino-heptonate 7-phosphate. Phosphoenolpyruvate + D-Erythrose 4-phosphate + H2O <=> 2-Dehydro-3-deoxy-D-arabino-heptonate 7-phosphate + Orthophosphate (R01826, EC 2.5.1.54). Catalysed by 3-deoxy-7-phosphoheptulonate synthase: sS8_2914.
(2) 2-Dehydro-3-deoxy-D-arabino-heptonate 7-phosphate <=> 3-Dehydroquinate. Reaction R03083. No gene is listed for this step.
(3) 3-Dehydroquinate <=> 3-Dehydroshikimate. 3-Dehydroquinate <=> 3-Dehydroshikimate + H2O (R03084, EC 4.2.1.10). Catalysed by 3-dehydroquinate dehydratase II: sS8_2439.
(4) 3-Dehydroshikimate <=> Shikimate. Shikimate + NADP+ <=> 3-Dehydroshikimate + NADPH + H+ (R02413, EC 1.1.1.25). Catalysed by shikimate dehydrogenase: sS8_4618.
(5) Shikimate <=> Shikimate 3-phosphate. ATP + Shikimate <=> ADP + Shikimate 3-phosphate (R02412, EC 2.7.1.71). Catalysed by shikimate kinase: sS8_5322.
(6) Shikimate 3-phosphate <=> 5-O-(1-Carboxyvinyl)-3-phosphoshikimate. Phosphoenolpyruvate + Shikimate 3-phosphate <=> Orthophosphate + 5-O-(1-Carboxyvinyl)-3-phosphoshikimate (R03460, EC 2.5.1.19). Catalysed by 3-phosphoshikimate 1-carboxyvinyltransferase: sS8_2754.
(7) 5-O-(1-Carboxyvinyl)-3-phosphoshikimate <=> Chorismate. 5-O-(1-Carboxyvinyl)-3-phosphoshikimate <=> Chorismate + Orthophosphate (R01714, EC 4.2.3.5). Catalysed by chorismate synthase: sS8_2060.

## Tryptophan biosynthesis, chorismate => tryptophan (module M00023, complete in this genome)
(1) Chorismate <=> Anthranilate. Chorismate + Ammonia <=> Anthranilate + Pyruvate + H2O (R00985, EC 4.1.3.27). Catalysed by anthranilate synthase component I: sS8_2458; anthranilate synthase component II: sS8_2457. Alternatively: Chorismate + L-Glutamine <=> Anthranilate + Pyruvate + L-Glutamate (R00986, EC 4.1.3.27). Catalysed by anthranilate synthase component I: sS8_2458; anthranilate synthase component II: sS8_2457.
(2) Anthranilate <=> N-(5-Phospho-D-ribosyl)anthranilate. N-(5-Phospho-D-ribosyl)anthranilate + Diphosphate <=> Anthranilate + 5-Phospho-alpha-D-ribose 1-diphosphate (R01073, EC 2.4.2.18). Catalysed by anthranilate phosphoribosyltransferase: sS8_2456.
(3) N-(5-Phospho-D-ribosyl)anthranilate <=> 1-(2-Carboxyphenylamino)-1-deoxy-D-ribulose 5-phosphate (R03509, EC 5.3.1.24). Catalysed by phosphoribosylanthranilate isomerase: sS8_1039.
(4) 1-(2-Carboxyphenylamino)-1-deoxy-D-ribulose 5-phosphate <=> Indoleglycerol phosphate. 1-(2-Carboxyphenylamino)-1-deoxy-D-ribulose 5-phosphate <=> Indoleglycerol phosphate + CO2 + H2O (R03508, EC 4.1.1.48). Catalysed by indole-3-glycerol phosphate synthase: sS8_2455.
(5) Indoleglycerol phosphate <=> L-Tryptophan. L-Serine + Indoleglycerol phosphate <=> L-Tryptophan + D-Glyceraldehyde 3-phosphate + H2O (R02722, EC 4.2.1.20). Catalysed by tryptophan synthase alpha chain: sS8_1037; tryptophan synthase beta chain: sS8_1038.

## Pantothenate biosynthesis, valine/L-aspartate => pantothenate (module M00119, complete in this genome)
(1) L-Valine <=> 3-Methyl-2-oxobutanoic acid. Reaction R01214 (sS8_4955), as in step 5 of module M00019.
(2) 3-Methyl-2-oxobutanoic acid <=> 2-Dehydropantoate. 5,10-Methylenetetrahydrofolate + 3-Methyl-2-oxobutanoic acid + H2O <=> Tetrahydrofolate + 2-Dehydropantoate (R01226, EC 2.1.2.11). Catalysed by 3-methyl-2-oxobutanoate hydroxymethyltransferase: sS8_4938.
(3) 2-Dehydropantoate <=> (R)-Pantoate. (R)-Pantoate + NADP+ <=> 2-Dehydropantoate + NADPH + H+ (R02472, EC 1.1.1.169). Catalysed by 2-dehydropantoate 2-reductase: sS8_1811.
(4) New starting compound: L-Aspartate <=> beta-Alanine. L-Aspartate <=> beta-Alanine + CO2 (R00489, EC 4.1.1.11). Catalysed by aspartate 1-decarboxylase: sS8_2689.
(5) (R)-Pantoate + beta-Alanine <=> Pantothenate. ATP + (R)-Pantoate + beta-Alanine <=> AMP + Diphosphate + Pantothenate (R02473, EC 6.3.2.1). Catalysed by pantoate--beta-alanine ligase: sS8_4629.

## Trehalose biosynthesis, D-glucose-1P => trehalose (module M00565, complete in this genome)
(1) D-Glucose 1-phosphate <=> ADP-glucose. ATP + D-Glucose 1-phosphate <=> Diphosphate + ADP-glucose (R00948, EC 2.7.7.27). Catalysed by glucose-1-phosphate adenylyltransferase: sS8_4844.
(2) ADP-glucose <=> Amylose. Reaction R02421. No gene is listed for this step.
(3) Amylose <=> Starch (R02110, EC 2.4.1.18). Catalysed by 1,4-alpha-glucan branching enzyme: sS8_2274.
(4) Starch <=> Maltodextrin. Starch + n H2O <=> (n+1) Maltodextrin (R11261, EC 3.2.1.68). Catalysed by isoamylase: sS8_2528.
(5) Maltodextrin <=> 1-alpha-D-[(1->4)-alpha-D-Glucosyl](n-1)-alpha-D-glucopyranoside (R01824, EC 5.4.99.15). Catalysed by (1->4)-alpha-D-glucan 1-alpha-D-glucosylmutase: sS8_4738.
(6) 1-alpha-D-[(1->4)-alpha-D-Glucosyl](n-1)-alpha-D-glucopyranoside <=> alpha,alpha-Trehalose. 1-alpha-D-[(1->4)-alpha-D-Glucosyl](n-1)-alpha-D-glucopyranoside + H2O <=> alpha,alpha-Trehalose + Maltodextrin (R11256, EC 3.2.1.141). Catalysed by maltooligosyltrehalose trehalohydrolase: sS8_4739.

## Leucine biosynthesis, 2-oxoisovalerate => 2-oxoisocaproate (module M00432, complete in this genome)
(1) 3-Methyl-2-oxobutanoic acid + Acetyl-CoA <=> alpha-Isopropylmalate. alpha-Isopropylmalate + CoA <=> Acetyl-CoA + 3-Methyl-2-oxobutanoic acid + H2O (R01213, EC 2.3.3.13). Catalysed by 2-isopropylmalate synthase: sS8_4206.
(2) alpha-Isopropylmalate <=> (2R,3S)-3-Isopropylmalate. alpha-Isopropylmalate <=> 2-Isopropylmaleate + H2O (R03968, EC 4.2.1.33). Catalysed by 3-isopropylmalate/(R)-2-methylmalate dehydratase large subunit: sS8_5614; 3-isopropylmalate/(R)-2-methylmalate dehydratase small subunit: sS8_5613. Then: (2R,3S)-3-Isopropylmalate <=> 2-Isopropylmaleate + H2O (R04001, EC 4.2.1.33). Catalysed by 3-isopropylmalate/(R)-2-methylmalate dehydratase large subunit: sS8_5614; 3-isopropylmalate/(R)-2-methylmalate dehydratase small subunit: sS8_5613.
(3) (2R,3S)-3-Isopropylmalate => 4-Methyl-2-oxopentanoate. (2R,3S)-3-Isopropylmalate + NAD+ <=> (2S)-2-Isopropyl-3-oxosuccinate + NADH + H+ (R04426, EC 1.1.1.85). Catalysed by 3-isopropylmalate dehydrogenase: sS8_5612. Then: 4-Methyl-2-oxopentanoate + CO2 <=> (2S)-2-Isopropyl-3-oxosuccinate (R01652). Non-enzymatic.

## dTDP-L-Rha biosynthesis, Glc-1P => dTDP-L-Rha (module M00793, complete in this genome)
(1) D-Glucose 1-phosphate <=> dTDP-glucose. dTTP + D-Glucose 1-phosphate <=> Diphosphate + dTDP-glucose (R02328, EC 2.7.7.24). Catalysed by glucose-1-phosphate thymidylyltransferase: sS8_2148.
(2) dTDP-glucose <=> dTDP-4-oxo-6-deoxy-D-glucose. dTDP-glucose <=> dTDP-4-oxo-6-deoxy-D-glucose + H2O (R06513, EC 4.2.1.46). Catalysed by dTDP-glucose 4,6-dehydratase: sS8_2147.
(3) dTDP-4-oxo-6-deoxy-D-glucose <=> dTDP-4-dehydro-beta-L-rhamnose (R06514, EC 5.1.3.13). Catalysed by dTDP-4-dehydrorhamnose 3,5-epimerase: sS8_2149.
(4) dTDP-4-dehydro-beta-L-rhamnose <=> dTDP-L-rhamnose. dTDP-L-rhamnose + NADP+ <=> dTDP-4-dehydro-beta-L-rhamnose + NADPH + H+ (R02777, EC 1.1.1.133). Catalysed by dTDP-4-dehydrorhamnose reductase: sS8_2150.

## Cysteine biosynthesis, serine => cysteine (module M00021, complete in this genome)
(1) L-Serine <=> O-Acetyl-L-serine. L-Serine + Acetyl-CoA <=> O-Acetyl-L-serine + CoA (R00586, EC 2.3.1.30). Catalysed by serine O-acetyltransferase: sS8_0253, sS8_3654, sS8_5170, sS8_5411.
(2) O-Acetyl-L-serine + Hydrogen sulfide <=> L-Cysteine. O-Acetyl-L-serine + Hydrogen sulfide <=> L-Cysteine + Acetate (R00897, EC 2.5.1.47). Catalysed by cysteine synthase: sS8_5171.

## Riboflavin biosynthesis, plants and bacteria, GTP => riboflavin/FMN/FAD (module M00125, partly present)
(1) GTP <=> 2,5-Diamino-6-(5-phospho-D-ribosylamino)pyrimidin-4(3H)-one. GTP + 4 H2O <=> Formate + 2,5-Diamino-6-(5-phospho-D-ribosylamino)pyrimidin-4(3H)-one + 2 Orthophosphate (R00425, EC 3.5.4.25). Catalysed by 3,4-dihydroxy 2-butanone 4-phosphate synthase / GTP cyclohydrolase II: sS8_0133.
(2) 2,5-Diamino-6-(5-phospho-D-ribosylamino)pyrimidin-4(3H)-one <=> 5-Amino-6-(5'-phosphoribosylamino)uracil. 2,5-Diamino-6-(5-phospho-D-ribosylamino)pyrimidin-4(3H)-one + H2O <=> 5-Amino-6-(5'-phosphoribosylamino)uracil + Ammonia (R03459, EC 3.5.4.26). Catalysed by diaminohydroxyphosphoribosylaminopyrimidine deaminase / 5-amino-6-(5-phosphoribosylamino)uracil reductase: sS8_0135.
(3) 5-Amino-6-(5'-phosphoribosylamino)uracil <=> 5-Amino-6-(5'-phospho-D-ribitylamino)uracil. 5-Amino-6-(5'-phospho-D-ribitylamino)uracil + NADP+ <=> 5-Amino-6-(5'-phosphoribosylamino)uracil + NADPH + H+ (R03458, EC 1.1.1.193). Catalysed by diaminohydroxyphosphoribosylaminopyrimidine deaminase / 5-amino-6-(5-phosphoribosylamino)uracil reductase: sS8_0135.
(4) 5-Amino-6-(5'-phospho-D-ribitylamino)uracil <=> 5-Amino-6-(1-D-ribitylamino)uracil. Reaction R07280. No gene is listed for this step.
(5) New starting compound: D-Ribulose 5-phosphate <=> L-3,4-Dihydroxybutan-2-one 4-phosphate. D-Ribulose 5-phosphate <=> L-3,4-Dihydroxybutan-2-one 4-phosphate + Formate (R07281, EC 4.1.99.12). Catalysed by 3,4-dihydroxy 2-butanone 4-phosphate synthase / GTP cyclohydrolase II: sS8_0133.
(6) 5-Amino-6-(1-D-ribitylamino)uracil + L-3,4-Dihydroxybutan-2-one 4-phosphate <=> 6,7-Dimethyl-8-(D-ribityl)lumazine. 5-Amino-6-(1-D-ribitylamino)uracil + L-3,4-Dihydroxybutan-2-one 4-phosphate <=> 6,7-Dimethyl-8-(D-ribityl)lumazine + 2 H2O + Orthophosphate (R04457, EC 2.5.1.78). Catalysed by 6,7-dimethyl-8-ribityllumazine synthase: sS8_0132.
(7) 6,7-Dimethyl-8-(D-ribityl)lumazine <=> Riboflavin. 2 6,7-Dimethyl-8-(D-ribityl)lumazine <=> Riboflavin + 5-Amino-6-(1-D-ribitylamino)uracil (R00066, EC 2.5.1.9). Catalysed by riboflavin synthase: sS8_0134.
(8) Riboflavin <=> FMN. ATP + Riboflavin <=> ADP + FMN (R00549, EC 2.7.1.26). Catalysed by riboflavin kinase / FMN adenylyltransferase: sS8_3409.
(9) FMN <=> FAD. ATP + FMN <=> Diphosphate + FAD (R00161, EC 2.7.7.2). Catalysed by riboflavin kinase / FMN adenylyltransferase: sS8_3409.

## C5 isoprenoid biosynthesis, non-mevalonate pathway (module M00096, partly present)
(1) D-Glyceraldehyde 3-phosphate + Pyruvate <=> 1-Deoxy-D-xylulose 5-phosphate. Pyruvate + D-Glyceraldehyde 3-phosphate <=> 1-Deoxy-D-xylulose 5-phosphate + CO2 (R05636, EC 2.2.1.7). Catalysed by 1-deoxy-D-xylulose-5-phosphate synthase: sS8_1567.
(2) 1-Deoxy-D-xylulose 5-phosphate <=> 2-C-Methyl-D-erythritol 4-phosphate. 2-C-Methyl-D-erythritol 4-phosphate + NADP+ <=> 1-Deoxy-D-xylulose 5-phosphate + NADPH + H+ (R05688, EC 1.1.1.267). Catalysed by 1-deoxy-D-xylulose-5-phosphate reductoisomerase: sS8_2659.
(3) 2-C-Methyl-D-erythritol 4-phosphate <=> 4-(Cytidine 5'-diphospho)-2-C-methyl-D-erythritol. 2-C-Methyl-D-erythritol 4-phosphate + CTP <=> 4-(Cytidine 5'-diphospho)-2-C-methyl-D-erythritol + Diphosphate (R05633, EC 2.7.7.60). Catalysed by 2-C-methyl-D-erythritol 4-phosphate cytidylyltransferase: sS8_1803.
(4) 4-(Cytidine 5'-diphospho)-2-C-methyl-D-erythritol <=> 2-Phospho-4-(cytidine 5'-diphospho)-2-C-methyl-D-erythritol. 4-(Cytidine 5'-diphospho)-2-C-methyl-D-erythritol + ATP <=> 2-Phospho-4-(cytidine 5'-diphospho)-2-C-methyl-D-erythritol + ADP (R05634, EC 2.7.1.148). Catalysed by 4-diphosphocytidyl-2-C-methyl-D-erythritol kinase: sS8_3308.
(5) 2-Phospho-4-(cytidine 5'-diphospho)-2-C-methyl-D-erythritol <=> 2-C-Methyl-D-erythritol 2,4-cyclodiphosphate. 2-Phospho-4-(cytidine 5'-diphospho)-2-C-methyl-D-erythritol <=> 2-C-Methyl-D-erythritol 2,4-cyclodiphosphate + CMP (R05637, EC 4.6.1.12). Catalysed by 2-C-methyl-D-erythritol 2,4-cyclodiphosphate synthase: sS8_1804.
(6) 2-C-Methyl-D-erythritol 2,4-cyclodiphosphate <=> 1-Hydroxy-2-methyl-2-butenyl 4-diphosphate. 2-C-Methyl-D-erythritol 2,4-cyclodiphosphate + 2 Reduced ferredoxin <=> 1-Hydroxy-2-methyl-2-butenyl 4-diphosphate + H2O + 2 Oxidized ferredoxin (R08689, EC 1.17.7.1). Catalysed by (E)-4-hydroxy-3-methylbut-2-enyl-diphosphate synthase: sS8_1025. Alternatively: 1-Hydroxy-2-methyl-2-butenyl 4-diphosphate + H2O + Oxidized flavodoxin <=> 2-C-Methyl-D-erythritol 2,4-cyclodiphosphate + Reduced flavodoxin (R10859, EC 1.17.7.3). Catalysed by (E)-4-hydroxy-3-methylbut-2-enyl-diphosphate synthase: sS8_1025.
(7) 1-Hydroxy-2-methyl-2-butenyl 4-diphosphate <=> Isopentenyl diphosphate. 1-Hydroxy-2-methyl-2-butenyl 4-diphosphate + 2 Reduced ferredoxin + 2 H+ <=> Isopentenyl diphosphate + 2 Oxidized ferredoxin + H2O (R05884, EC 1.17.7.4). Catalysed by 4-hydroxy-3-methylbut-2-en-1-yl diphosphate reductase: sS8_2237.
(8) Isopentenyl diphosphate <=> Dimethylallyl diphosphate. Reaction R01123. No gene is listed for this step.

## Siroheme biosynthesis, glutamyl-tRNA => siroheme (module M00846, partly present)
(1) L-Glutamyl-tRNA(Glu) <=> (S)-4-Amino-5-oxopentanoate. Reaction R04109 (sS8_3311), as in step 2 of module M00121.
(2) (S)-4-Amino-5-oxopentanoate <=> 5-Aminolevulinate. Reaction R02272. No gene is listed for this step.
(3) 5-Aminolevulinate <=> Porphobilinogen. Reaction R00036 (sS8_4619), as in step 4 of module M00121.
(4) Porphobilinogen <=> Hydroxymethylbilane. Reaction R00084 (sS8_5252), as in step 5 of module M00121.
(5) Hydroxymethylbilane <=> Uroporphyrinogen III. Reaction R03165 (sS8_5251), as in step 6 of module M00121.
(6) Uroporphyrinogen III <=> Precorrin 2. 2 S-Adenosyl-L-methionine + Uroporphyrinogen III <=> 2 S-Adenosyl-L-homocysteine + Precorrin 2 (R03194, EC 2.1.1.107). Catalysed by uroporphyrin-III C-methyltransferase / precorrin-2 dehydrogenase / sirohydrochlorin ferrochelatase: sS8_1575; uroporphyrin-III C-methyltransferase: sS8_5250.
(7) Precorrin 2 <=> Sirohydrochlorin. Precorrin 2 + NAD+ <=> Sirohydrochlorin + NADH + H+ (R03947, EC 1.3.1.76). Catalysed by uroporphyrin-III C-methyltransferase / precorrin-2 dehydrogenase / sirohydrochlorin ferrochelatase: sS8_1575.
(8) Sirohydrochlorin <=> Siroheme. Siroheme + 2 H+ <=> Fe2+ + Sirohydrochlorin (R02864, EC 4.99.1.4). Catalysed by uroporphyrin-III C-methyltransferase / precorrin-2 dehydrogenase / sirohydrochlorin ferrochelatase: sS8_1575.

## Ubiquinone biosynthesis, prokaryotes, chorismate (+ polyprenyl-PP) => ubiquinol (module M00117, partly present)
(1) Chorismate <=> 4-Hydroxybenzoate. 4-Hydroxybenzoate + Pyruvate <=> Chorismate (R01302, EC 4.1.3.40). Catalysed by chorismate lyase: sS8_4937; chorismate lyase / 3-hydroxybenzoate synthase: sS8_2838.
(2) 4-Hydroxybenzoate + all-trans-Polyprenyl diphosphate <=> 4-Hydroxy-3-polyprenylbenzoate. all-trans-Polyprenyl diphosphate + 4-Hydroxybenzoate <=> 4-Hydroxy-3-polyprenylbenzoate + Diphosphate (R05000, EC 2.5.1.39). Catalysed by 4-hydroxybenzoate polyprenyltransferase: sS8_4936.
(3) 4-Hydroxy-3-polyprenylbenzoate <=> 2-Polyprenylphenol. 2-Polyprenylphenol + CO2 <=> 4-Hydroxy-3-polyprenylbenzoate (R04985, EC 4.1.1.98). Catalysed by 4-hydroxy-3-polyprenylbenzoate decarboxylase: sS8_3658; flavin prenyltransferase: sS8_2220.
(4) 2-Polyprenylphenol <=> 2-Polyprenyl-6-hydroxyphenol. Reaction R08768. No gene is listed for this step.
(5) 2-Polyprenyl-6-hydroxyphenol <=> 2-Polyprenyl-6-methoxyphenol. Reaction R08769. No gene is listed for this step.
(6) 2-Polyprenyl-6-methoxyphenol <=> 2-Methoxy-6-all-trans-polyprenyl-1,4-benzoquinol. 2-Polyprenyl-6-methoxyphenol + Oxygen <=> 2-Methoxy-6-all-trans-polyprenyl-1,4-benzoquinol + H2O (R12658, EC 1.14.13.-). Catalysed by 2-octaprenyl-6-methoxyphenol hydroxylase: sS8_3343.
(7) 2-Methoxy-6-all-trans-polyprenyl-1,4-benzoquinol <=> 5-Methoxy-2-methyl-3-(all-trans-polyprenyl)benzene-1,4-diol. S-Adenosyl-L-methionine + 2-Methoxy-6-all-trans-polyprenyl-1,4-benzoquinol <=> S-Adenosyl-L-homocysteine + 5-Methoxy-2-methyl-3-(all-trans-polyprenyl)benzene-1,4-diol (R09737, EC 2.1.1.201). Catalysed by demethylmenaquinone methyltransferase / 2-methoxy-6-polyprenyl-1,4-benzoquinol methylase: sS8_4947.
(8) 5-Methoxy-2-methyl-3-(all-trans-polyprenyl)benzene-1,4-diol <=> 3-Demethylubiquinol. 5-Methoxy-2-methyl-3-(all-trans-polyprenyl)benzene-1,4-diol + Reduced acceptor + Oxygen <=> 3-Demethylubiquinol + Acceptor + H2O (R12067, EC 1.14.99.60). Catalysed by 3-demethoxyubiquinol 3-hydroxylase: sS8_5621.
(9) 3-Demethylubiquinol <=> Ubiquinol. Reaction R12657. No gene is listed for this step.

## Lysine biosynthesis, DAP aminotransferase pathway, aspartate => lysine (module M00527, partly present)
(1) L-Aspartate <=> 4-Phospho-L-aspartate. ATP + L-Aspartate <=> ADP + 4-Phospho-L-aspartate (R00480, EC 2.7.2.4). Catalysed by aspartate kinase: sS8_2650.
(2) 4-Phospho-L-aspartate <=> L-Aspartate 4-semialdehyde. L-Aspartate 4-semialdehyde + Orthophosphate + NADP+ <=> 4-Phospho-L-aspartate + NADPH + H+ (R02291, EC 1.2.1.11). Catalysed by aspartate-semialdehyde dehydrogenase: sS8_5611.
(3) L-Aspartate 4-semialdehyde <=> (2S,4S)-4-Hydroxy-2,3,4,5-tetrahydrodipicolinate. Reaction R10147. No gene is listed for this step.
(4) (2S,4S)-4-Hydroxy-2,3,4,5-tetrahydrodipicolinate <=> 2,3,4,5-Tetrahydrodipicolinate. 2,3,4,5-Tetrahydrodipicolinate + NAD+ + H2O <=> (2S,4S)-4-Hydroxy-2,3,4,5-tetrahydrodipicolinate + NADH + H+ (R04198, EC 1.17.1.8). Catalysed by 4-hydroxy-tetrahydrodipicolinate reductase: sS8_2737. Alternatively: 2,3,4,5-Tetrahydrodipicolinate + NADP+ + H2O <=> (2S,4S)-4-Hydroxy-2,3,4,5-tetrahydrodipicolinate + NADPH + H+ (R04199, EC 1.17.1.8). Catalysed by 4-hydroxy-tetrahydrodipicolinate reductase: sS8_2737.
(5) 2,3,4,5-Tetrahydrodipicolinate <=> LL-2,6-Diaminoheptanedioate. Reaction R07613. No gene is listed for this step.
(6) LL-2,6-Diaminoheptanedioate <=> meso-2,6-Diaminoheptanedioate. Reaction R02735. No gene is listed for this step.
(7) meso-2,6-Diaminoheptanedioate <=> L-Lysine. meso-2,6-Diaminoheptanedioate <=> L-Lysine + CO2 (R00451, EC 4.1.1.20). Catalysed by diaminopimelate decarboxylase: sS8_1006.

## Threonine biosynthesis, aspartate => homoserine => threonine (module M00018, partly present)
(1) L-Aspartate <=> 4-Phospho-L-aspartate. Reaction R00480 (sS8_2650), as in step 1 of module M00527.
(2) 4-Phospho-L-aspartate <=> L-Aspartate 4-semialdehyde. Reaction R02291 (sS8_5611), as in step 2 of module M00527.
(3) L-Aspartate 4-semialdehyde <=> L-Homoserine. L-Homoserine + NAD+ <=> L-Aspartate 4-semialdehyde + NADH + H+ (R01773, EC 1.1.1.3). Catalysed by homoserine dehydrogenase: sS8_4447. Alternatively: L-Homoserine + NADP+ <=> L-Aspartate 4-semialdehyde + NADPH + H+ (R01775, EC 1.1.1.3). Catalysed by homoserine dehydrogenase: sS8_4447.
(4) L-Homoserine <=> O-Phospho-L-homoserine. Reaction R01771. No gene is listed for this step.
(5) O-Phospho-L-homoserine <=> L-Threonine. O-Phospho-L-homoserine + H2O <=> L-Threonine + Orthophosphate (R01466, EC 4.2.3.1). Catalysed by threonine synthase: sS8_4449.

## Ornithine-ammonia cycle (module M00978, partly present)
(1) Ammonia <=> L-Glutamine. ATP + L-Glutamate + Ammonia <=> ADP + Orthophosphate + L-Glutamine (R00253, EC 6.3.1.2). Catalysed by glutamine synthetase: sS8_4656.
(2) L-Glutamine <=> Carbamoyl phosphate. 2 ATP + L-Glutamine + HCO3- + H2O <=> 2 ADP + Orthophosphate + L-Glutamate + Carbamoyl phosphate (R00575, EC 6.3.5.5). Catalysed by carbamoyl-phosphate synthase large subunit: sS8_1675; carbamoyl-phosphate synthase small subunit: sS8_1676.
(3) Carbamoyl phosphate <=> L-Citrulline. Carbamoyl phosphate + L-Ornithine <=> Orthophosphate + L-Citrulline (R01398, EC 2.1.3.3). Catalysed by ornithine carbamoyltransferase: sS8_4317.
(4) L-Citrulline <=> N-(L-Arginino)succinate. ATP + L-Citrulline + L-Aspartate <=> AMP + Diphosphate + N-(L-Arginino)succinate (R01954, EC 6.3.4.5). Catalysed by argininosuccinate synthase: sS8_2768.
(5) N-(L-Arginino)succinate <=> L-Arginine. N-(L-Arginino)succinate <=> Fumarate + L-Arginine (R01086, EC 4.3.2.1). Catalysed by argininosuccinate lyase: sS8_4012.
(6) L-Arginine <=> CO2 + Ammonia. Reaction R13308. No gene is listed for this step.

## Glyoxylate cycle (module M00012, partly present)
(1) Acetyl-CoA + Oxaloacetate <=> Citrate. Citrate + CoA <=> Acetyl-CoA + H2O + Oxaloacetate (R00351, EC 2.3.3.1). Catalysed by citrate synthase: sS8_1041.
(2) Citrate <=> cis-Aconitate. Citrate <=> cis-Aconitate + H2O (R01325, EC 4.2.1.3). Catalysed by aconitate hydratase 2 / 2-methylisocitrate dehydratase: sS8_1027; aconitate hydratase A / 2-methylisocitrate dehydratase: sS8_5552.
(3) cis-Aconitate <=> Isocitrate. Isocitrate <=> cis-Aconitate + H2O (R01900, EC 4.2.1.3). Catalysed by aconitate hydratase 2 / 2-methylisocitrate dehydratase: sS8_1027; aconitate hydratase A / 2-methylisocitrate dehydratase: sS8_5552.
(4) Isocitrate <=> Glyoxylate. Reaction R00479. No gene is listed for this step.
(5) Acetyl-CoA + Glyoxylate => (S)-Malate. Reaction R00472 or R00473 then R10612. No gene is listed for this step.
(6) (S)-Malate <=> Oxaloacetate. (S)-Malate + NAD+ <=> Oxaloacetate + NADH + H+ (R00342, EC 1.1.1.37). Catalysed by malate dehydrogenase: sS8_4318.

## C10-C20 isoprenoid biosynthesis, bacteria (module M00364, partly present)
(1) Dimethylallyl diphosphate + Isopentenyl diphosphate <=> Geranyl diphosphate. Dimethylallyl diphosphate + Isopentenyl diphosphate <=> Diphosphate + Geranyl diphosphate (R01658, EC 2.5.1.1). Catalysed by geranylgeranyl diphosphate synthase, type II: sS8_1566.
(2) Geranyl diphosphate + Isopentenyl diphosphate <=> trans,trans-Farnesyl diphosphate. Geranyl diphosphate + Isopentenyl diphosphate <=> Diphosphate + trans,trans-Farnesyl diphosphate (R02003, EC 2.5.1.10). Catalysed by geranylgeranyl diphosphate synthase, type II: sS8_1566.
(3) trans,trans-Farnesyl diphosphate + Isopentenyl diphosphate <=> Geranylgeranyl diphosphate. trans,trans-Farnesyl diphosphate + Isopentenyl diphosphate <=> Diphosphate + Geranylgeranyl diphosphate (R02061, EC 2.5.1.29). Catalysed by geranylgeranyl diphosphate synthase, type II: sS8_1566.

## Further reactions
* Obtusifoliol <=> 4alpha-Methyl-5alpha-ergosta-8,14,24(28)-trien-3beta-ol. Obtusifoliol + 3 [Reduced NADPH---hemoprotein reductase] + 3 Oxygen <=> 4alpha-Methyl-5alpha-ergosta-8,14,24(28)-trien-3beta-ol + Formate + 3 [Oxidized NADPH---hemoprotein reductase] + 4 H2O (R05731, EC 1.14.14.154). Catalysed by sterol 14alpha-demethylase: sS8_2580.
* Isofucosterol <=> beta-Sitosterol. Isofucosterol + NADPH + H+ <=> beta-Sitosterol + NADP+ (R07488, EC 1.3.1.-). Catalysed by Delta24-sterol reductase: sS8_2579.
* 24-Methylenecholesterol <=> Campesterol. 24-Methylenecholesterol + NADPH + H+ <=> Campesterol + NADP+ (R07493, EC 1.3.1.-). Catalysed by Delta24-sterol reductase: sS8_2579.
* trans,trans-Farnesyl diphosphate <=> Presqualene diphosphate. 2 trans,trans-Farnesyl diphosphate <=> Diphosphate + Presqualene diphosphate (R00702, EC 2.5.1.96). Catalysed by 4,4'-diapophytoene synthase: sS8_2361.
* Squalene <=> (S)-2,3-Epoxysqualene. Squalene + Oxygen + [Reduced NADPH---hemoprotein reductase] <=> (S)-2,3-Epoxysqualene + [Oxidized NADPH---hemoprotein reductase] + H2O (R02874, EC 1.14.14.17). Catalysed by squalene monooxygenase: sS8_2585.
* Lanosterol <=> 4,4-Dimethyl-5alpha-cholesta-8,14,24-trien-3beta-ol. Lanosterol + 3 [Reduced NADPH---hemoprotein reductase] + 3 Oxygen <=> 4,4-Dimethyl-5alpha-cholesta-8,14,24-trien-3beta-ol + Formate + 3 [Oxidized NADPH---hemoprotein reductase] + 4 H2O (R05640, EC 1.14.14.154). Catalysed by sterol 14alpha-demethylase: sS8_2580.
* 3-Oxo-OPC8-CoA <=> OPC6-CoA. OPC6-CoA + Acetyl-CoA <=> CoA + 3-Oxo-OPC8-CoA (R07891, EC 2.3.1.16). Catalysed by acetyl-CoA acyltransferase: sS8_4055.
* 3-Oxo-OPC6-CoA <=> OPC4-CoA. OPC4-CoA + Acetyl-CoA <=> CoA + 3-Oxo-OPC6-CoA (R07895, EC 2.3.1.16). Catalysed by acetyl-CoA acyltransferase: sS8_4055.
* 3-Oxo-OPC4-CoA <=> (+)-7-Isojasmonic acid CoA. (+)-7-Isojasmonic acid CoA + Acetyl-CoA <=> CoA + 3-Oxo-OPC4-CoA (R07899, EC 2.3.1.16). Catalysed by acetyl-CoA acyltransferase: sS8_4055.
* Acetyl-CoA <=> Acetoacetyl-CoA. 2 Acetyl-CoA <=> CoA + Acetoacetyl-CoA (R00238, EC 2.3.1.16, 2.3.1.9). Catalysed by acetyl-CoA C-acetyltransferase: sS8_1417; acetyl-CoA acyltransferase: sS8_4055.
* trans-Anhydromevalonate 5-phosphate <=> Isopentenyl phosphate. trans-Anhydromevalonate 5-phosphate <=> Isopentenyl phosphate + CO2 (R12895, EC 4.1.1.126). Catalysed by flavin prenyltransferase: sS8_2220.
* Chorismate <=> Isochorismate (R01717, EC 5.4.4.2). Catalysed by isochorismate synthase: sS8_5013.
* D-Ribulose 1,5-bisphosphate <=> 2-Phosphoglycolate + 3-Phospho-D-glycerate. D-Ribulose 1,5-bisphosphate + Oxygen <=> 3-Phospho-D-glycerate + 2-Phosphoglycolate (R03140, EC 4.1.1.39). Catalysed by ribulose-bisphosphate carboxylase large chain: sS8_2433; ribulose-bisphosphate carboxylase small chain: sS8_2432.
* 2-Phosphoglycolate <=> Glycolate. 2-Phosphoglycolate + H2O <=> Glycolate + Orthophosphate (R01334, EC 3.1.3.18). Catalysed by phosphoglycolate phosphatase: sS8_2459.
* Glycolate + Oxygen <=> Glyoxylate + Hydrogen peroxide (R00475, EC 1.1.3.15). Catalysed by glycolate dehydrogenase FAD-linked subunit: sS8_0594; glycolate dehydrogenase FAD-binding subunit: sS8_0595.
* Hydrogen peroxide <=> Oxygen. 2 Hydrogen peroxide <=> Oxygen + 2 H2O (R00009, EC 1.11.1.6). Catalysed by catalase: sS8_5367.
* Glyoxylate + L-Glutamate <=> 2-Oxoglutarate + Glycine. Glycine + 2-Oxoglutarate <=> Glyoxylate + L-Glutamate (R00372, EC 2.6.1.-). Catalysed by 2-aminoadipate transaminase: sS8_4490.
* Glycine <=> L-Serine. 5,10-Methylenetetrahydrofolate + Glycine + H2O <=> Tetrahydrofolate + L-Serine (R00945, EC 2.1.2.1). Catalysed by glycine hydroxymethyltransferase: sS8_0137.
* D-Glycerate <=> 3-Phospho-D-glycerate. ATP + D-Glycerate <=> ADP + 3-Phospho-D-glycerate (R01514, EC 2.7.1.31). Catalysed by D-glycerate 3-kinase: sS8_1476.
* Glycine <=> Ammonia. Glycine + Tetrahydrofolate + NAD+ <=> 5,10-Methylenetetrahydrofolate + Ammonia + CO2 + NADH + H+ (R01221, EC 1.4.1.27). Catalysed by glycine cleavage system P protein (glycine dehydrogenase) subunit 1: sS8_3544; glycine cleavage system P protein (glycine dehydrogenase) subunit 2: sS8_3543; dihydrolipoyl dehydrogenase: sS8_5310; glycine cleavage system T protein (aminomethyltransferase): sS8_4385; glycine cleavage system H protein: sS8_3545.
* L-Proline <=> L-Prolyl-[pcp]. L-Proline + Peptidyl-carrier protein + ATP <=> L-Prolyl-[pcp] + AMP + Diphosphate (R06746, EC 6.2.1.53). Catalysed by L-proline---[L-prolyl-carrier protein] ligase: sS8_1539.
* L-Prolyl-[pcp] <=> Pyrrole-2-carbonyl-[pcp]. L-Prolyl-[pcp] + 2 Electron-transferring flavoprotein <=> Pyrrole-2-carbonyl-[pcp] + 2 Reduced electron-transferring flavoprotein (R06747, EC 1.3.8.14). Catalysed by L-prolyl-PCP dehydrogenase: sS8_1540.
* Demethylmenaquinol <=> Menaquinol. Demethylmenaquinol + S-Adenosyl-L-methionine <=> Menaquinol + S-Adenosyl-L-homocysteine (R09736, EC 2.1.1.163). Catalysed by demethylmenaquinone methyltransferase / 2-methoxy-6-polyprenyl-1,4-benzoquinol methylase: sS8_4947.
* 3,4-Dihydroxy-L-phenylalanine <=> 4,5-seco-Dopa. 3,4-Dihydroxy-L-phenylalanine + Oxygen <=> 4,5-seco-Dopa (R08836, EC 1.13.11.-). Catalysed by 4,5-DOPA dioxygenase extradiol: sS8_4471.
* D-Fructose 6-phosphate <=> D-Mannose 6-phosphate. D-Mannose 6-phosphate <=> D-Fructose 6-phosphate (R00772, EC 5.3.1.8). Catalysed by mannose-1-phosphate guanylyltransferase / mannose-6-phosphate isomerase: sS8_0968.
* D-Mannose 6-phosphate <=> D-Mannose 1-phosphate (R01818, EC 5.4.2.8). Catalysed by phosphomannomutase: sS8_4840; mannose-1-phosphate guanylyltransferase / phosphomannomutase: sS8_2016.
* D-Mannose 1-phosphate <=> GDP-mannose. GTP + D-Mannose 1-phosphate <=> Diphosphate + GDP-mannose (R00885, EC 2.7.7.13). Catalysed by mannose-1-phosphate guanylyltransferase / mannose-6-phosphate isomerase: sS8_0968; mannose-1-phosphate guanylyltransferase / phosphomannomutase: sS8_2016.
* Anthraniloyl-CoA <=> 2-Methylquinolin-4-ol. Anthraniloyl-CoA + 2 Malonyl-CoA <=> 2-Methylquinolin-4-ol + 3 CO2 + 3 CoA (R12049, EC 2.3.1.-). Catalysed by acyl carrier protein: sS8_2839, sS8_3203, sS8_4722.
* Indoleglycerol phosphate <=> Indole. Indoleglycerol phosphate <=> Indole + D-Glyceraldehyde 3-phosphate (R02340, EC 4.2.1.20). Catalysed by tryptophan synthase alpha chain: sS8_1037; tryptophan synthase beta chain: sS8_1038.
* L-4-Hydroxyphenylglycine + L-Arginine + L-Serine <=> Nocardicin G. 5 ATP + 3 L-4-Hydroxyphenylglycine + L-Arginine + L-Serine + H2O <=> 5 AMP + 5 Diphosphate + Nocardicin G + L-4-Hydroxyphenylglycyl-L-arginine (R10880). Catalysed by MbtH protein: sS8_1097.
* Chorismate <=> Prephenate (R01715, EC 5.4.99.5). Catalysed by chorismate mutase / prephenate dehydratase: sS8_2757.
* Prephenate <=> Phenylpyruvate. Prephenate <=> Phenylpyruvate + H2O + CO2 (R01373, EC 4.2.1.51). Catalysed by chorismate mutase / prephenate dehydratase: sS8_2757.
* Phenylpyruvate <=> L-Phenylalanine. L-Phenylalanine + 2-Oxoglutarate <=> Phenylpyruvate + L-Glutamate (R00694, EC 2.6.1.1). Catalysed by aspartate aminotransferase: sS8_2783.
* L-Arogenate <=> L-Phenylalanine. L-Arogenate <=> L-Phenylalanine + H2O + CO2 (R00691, EC 4.2.1.51). Catalysed by chorismate mutase / prephenate dehydratase: sS8_2757.
